Limosilactobacillus_ingluviei_MAG_02_testmultiplegenomes (TheMEMOLab/SalmonMicrobialGenomeAtlas_SMGA): Alanine, aspartate and glutamate metabolism
Organism: Limosilactobacillus ingluviei
9 reactions and 13 genes.
The model file names no subsystems; reactions are grouped by the subsystem or pathway that their identifiers have in BiGG, VMH, KEGG or MetaCyc, so a group may be only a fragment of its pathway.

1. Carbon dioxide ammonia ligase ADP forming carbamate phosphorylating, EC 6.3.4.16, 6.3.4.16-
   2 ATP + H2O + Ammonium + CO2 => 3 H+ + 2 ADP + Phosphate + Carbamoyl phosphate  (cytosol)
   Genes: Limosilactobacillus_ingluviei_MAG_02__testmultiplegenomes.RAST.CDS.718

2. L Glutamine amidohydrolase, EC 3.5.1.2, 3.5.1.38, 6.3.5.4
   H2O + L-Glutamine => Ammonium + L-Glutamate  (cytosol)
   Genes: (Limosilactobacillus_ingluviei_MAG_02__testmultiplegenomes.RAST.CDS.521 or Limosilactobacillus_ingluviei_MAG_02__testmultiplegenomes.RAST.CDS.12) or (Limosilactobacillus_ingluviei_MAG_02__testmultiplegenomes.RAST.CDS.522 or Limosilactobacillus_ingluviei_MAG_02__testmultiplegenomes.RAST.CDS.11)

3. L Aspartate 2 oxoglutarate aminotransferase, EC 2.6.1.1
   L-Aspartate + 2-Oxoglutarate <=> L-Glutamate + Oxaloacetate  (cytosol)
   Genes: Limosilactobacillus_ingluviei_MAG_02__testmultiplegenomes.RAST.CDS.38 or Limosilactobacillus_ingluviei_MAG_02__testmultiplegenomes.RAST.CDS.1225

4. L glutamine D fructose 6 phosphate isomerase deaminating, EC 2.6.1.16
   L-Glutamine + D-Fructose 6-phosphate <=> L-Glutamate + D-Glucosamine 6-phosphate  (cytosol)
   Genes: Limosilactobacillus_ingluviei_MAG_02__testmultiplegenomes.RAST.CDS.159

5. Succinate semialdehyde NAD plus oxidoreductase, EC 1.2.1.16, 1.2.1.24
   H2O + NAD+ + Succinic semialdehyde => 2 H+ + NADH + Succinate  (cytosol)
   Genes: Limosilactobacillus_ingluviei_MAG_02__testmultiplegenomes.RAST.CDS.848

6. L aspartate ammonia ligase AMP forming, EC 6.3.1.1, 6.3.5.4
   ATP + Ammonium + L-Aspartate => 2 H+ + Diphosphate + AMP + L-Asparagine  (cytosol)
   Genes: Limosilactobacillus_ingluviei_MAG_02__testmultiplegenomes.RAST.CDS.1190

7. L Asparagine amidohydrolase, EC 3.5.1.1, 3.5.1.38
   H2O + L-Asparagine => Ammonium + L-Aspartate  (cytosol)
   Genes: Limosilactobacillus_ingluviei_MAG_02__testmultiplegenomes.RAST.CDS.592

8. aspartate racemase, EC 5.1.1.13
   L-Aspartate <=> D-Aspartate  (cytosol)
   Genes: Limosilactobacillus_ingluviei_MAG_02__testmultiplegenomes.RAST.CDS.224

9. L aspartate L glutamine amido ligase AMP forming, EC 6.3.5.4
   ATP + H2O + L-Glutamine + L-Aspartate => 2 H+ + Diphosphate + AMP + L-Glutamate + L-Asparagine  (cytosol)
   Genes: Limosilactobacillus_ingluviei_MAG_02__testmultiplegenomes.RAST.CDS.626

Genes: Limosilactobacillus_ingluviei_MAG_02__testmultiplegenomes.RAST.CDS.718, Limosilactobacillus_ingluviei_MAG_02__testmultiplegenomes.RAST.CDS.521, Limosilactobacillus_ingluviei_MAG_02__testmultiplegenomes.RAST.CDS.12, Limosilactobacillus_ingluviei_MAG_02__testmultiplegenomes.RAST.CDS.522, Limosilactobacillus_ingluviei_MAG_02__testmultiplegenomes.RAST.CDS.11, Limosilactobacillus_ingluviei_MAG_02__testmultiplegenomes.RAST.CDS.38, Limosilactobacillus_ingluviei_MAG_02__testmultiplegenomes.RAST.CDS.1225, Limosilactobacillus_ingluviei_MAG_02__testmultiplegenomes.RAST.CDS.1190, Limosilactobacillus_ingluviei_MAG_02__testmultiplegenomes.RAST.CDS.592, Limosilactobacillus_ingluviei_MAG_02__testmultiplegenomes.RAST.CDS.224, Limosilactobacillus_ingluviei_MAG_02__testmultiplegenomes.RAST.CDS.626, Limosilactobacillus_ingluviei_MAG_02__testmultiplegenomes.RAST.CDS.848, Limosilactobacillus_ingluviei_MAG_02__testmultiplegenomes.RAST.CDS.159